Naphthalene degradation in Thermobacillus composti (strain DSM 18247 / JCM 13945 / KWC4)
Subsystem of Path2Models BMID000000142404, a genome-scale metabolic model of Thermobacillus composti (strain DSM 18247 / JCM 13945 / KWC4). It holds 2 reactions and 2 genes.
The model assigns no subsystems; reactions are grouped by the KEGG pathway of their KEGG reaction, so a group may be only a fragment of its pathway. Arrows are two-way because the pipeline did not curate directions.

reaction | equation | compartment | EC | gene rule | PMID
1-hydroxymethylnaphthalene:NAD+ oxidoreductase | H(+) + NADH(2-) + 1-naphthaldehyde ⇌ (1-naphthyl)methanol + NAD(+) | intracellular | 1.1.1.1 | Theco_0005 or Theco_3713 | -
(2-naphthyl)methanol:NAD+ oxidoreductase | H(+) + NADH(2-) + 2-naphthaldehyde ⇌ (2-naphthyl)methanol + NAD(+) | intracellular | 1.1.1.1, 1.1.1.90 | Theco_0005 or Theco_3713 | -